AGORA2 Streptococcus infantarius subsp infantarius ATCC BAA 102: Nucleotide salvage pathway
Organism: Streptococcus infantarius subsp infantarius ATCC BAA 102
4 reactions and 4 genes.

1. Adenine Phosphoribosyltransferase, EC 2.4.2.7, 2.4.2.8
   Adenine + 5-Phospho-alpha-D-ribose 1-diphosphate → AMP + Diphosphate  (cytosol)
   Genes: 471872.6.peg.1251
   Rhea 16612; KEGG R00190; MetaNetX MNXR95482

2. Guanine Phosphoribosyltransferase, EC 2.4.2.22, 2.4.2.7, 2.4.2.8
   Guanine + 5-Phospho-alpha-D-ribose 1-diphosphate → GMP + Diphosphate  (cytosol)
   Genes: 471872.6.peg.240
   Rhea 25427; KEGG R01229; MetaNetX MNXR100409

3. Hypoxanthine Phosphoribosyltransferase (Hypoxanthine), EC 2.4.2.8
   Hypoxanthine + 5-Phospho-alpha-D-ribose 1-diphosphate → IMP + Diphosphate  (cytosol)
   Genes: 471872.6.peg.240
   Rhea 17976; KEGG R01132; MetaNetX MNXR100752

4. uracil phosphoribosyltransferase, EC 2.4.2.9
   5-Phospho-alpha-D-ribose 1-diphosphate + uracil → Diphosphate + UMP  (cytosol)
   Genes: (471872.6.peg.1677 and 471872.6.peg.245) or 471872.6.peg.245
   KEGG R00966; MetaNetX MNXR105142